Pathway: Degradation of aromatic compounds - Skermanella rosea
KEGG pathway sroe01220
Organism: Skermanella rosea (Prokaryotes > Bacteria > Alphaproteobacteria > Skermanella)
The steps and any description are KEGG's general ones. This genome's genes are matched to them by orthology.
Class: Pathway map

Benzoate degradation, benzoate => catechol / methylbenzoate => methylcatechol (module M00551, complete in this genome):
Step 1: Benzoate => (1R,6S)-1,6-Dihydroxycyclohexa-2,4-diene-1-carboxylate. Benzoate + NADH + H+ + Oxygen <=> (1R,6S)-1,6-Dihydroxycyclohexa-2,4-diene-1-carboxylate + NAD+ (R05621, EC 1.14.12.10). Catalysed by benzoate/toluate 1,2-dioxygenase subunit alpha: benA (JL101_026005); benzoate/toluate 1,2-dioxygenase subunit beta: benB (JL101_026010); benzoate/toluate 1,2-dioxygenase reductase component: JL101_026015.
Step 2: (1R,6S)-1,6-Dihydroxycyclohexa-2,4-diene-1-carboxylate => Catechol. (1R,6S)-1,6-Dihydroxycyclohexa-2,4-diene-1-carboxylate + NAD+ <=> Catechol + NADH + CO2 + H+ (R00813, EC 1.3.1.25). Catalysed by dihydroxycyclohexadiene carboxylate dehydrogenase: JL101_026020.
Step 3: New starting compound: Toluate => cis-1,2-Dihydroxy-4-methylcyclohexa-3,5-diene-1-carboxylate. Toluate + Oxygen + NADH + H+ <=> cis-1,2-Dihydroxy-4-methylcyclohexa-3,5-diene-1-carboxylate + NAD+ (R05290, EC 1.14.12.-). Catalysed by benzoate/toluate 1,2-dioxygenase subunit alpha: benA; benzoate/toluate 1,2-dioxygenase subunit beta: benB; benzoate/toluate 1,2-dioxygenase reductase component: JL101_026015.
Step 4: cis-1,2-Dihydroxy-4-methylcyclohexa-3,5-diene-1-carboxylate => 4-Methylcatechol. cis-1,2-Dihydroxy-4-methylcyclohexa-3,5-diene-1-carboxylate + NAD+ <=> 4-Methylcatechol + CO2 + NADH + H+ (R05292, EC 1.3.1.67). Catalysed by dihydroxycyclohexadiene carboxylate dehydrogenase: JL101_026020.
Step 5: New starting compound: o-Toluate => 1,2-Dihydroxy-6-methylcyclohexa-3,5-dienecarboxylate. o-Toluate + Oxygen + NADH + H+ <=> 1,2-Dihydroxy-6-methylcyclohexa-3,5-dienecarboxylate + NAD+ (R05428, EC 1.14.12.-). Catalysed by benzoate/toluate 1,2-dioxygenase subunit alpha: benA; benzoate/toluate 1,2-dioxygenase subunit beta: benB; benzoate/toluate 1,2-dioxygenase reductase component: JL101_026015.
Step 6: 1,2-Dihydroxy-6-methylcyclohexa-3,5-dienecarboxylate => 2,3-Dihydroxytoluene. 1,2-Dihydroxy-6-methylcyclohexa-3,5-dienecarboxylate + NAD+ <=> 2,3-Dihydroxytoluene + NADH + CO2 + H+ (R05314, EC 1.3.1.68). Catalysed by dihydroxycyclohexadiene carboxylate dehydrogenase: JL101_026020.
Step 7: New starting compound: m-Methylbenzoate => 1,6-Dihydroxy-5-methylcyclohexa-2,4-dienecarboxylate. m-Methylbenzoate + NADH + Oxygen + H+ <=> 1,6-Dihydroxy-5-methylcyclohexa-2,4-dienecarboxylate + NAD+ (R05665, EC 1.14.12.-). Catalysed by benzoate/toluate 1,2-dioxygenase subunit alpha: benA; benzoate/toluate 1,2-dioxygenase subunit beta: benB; benzoate/toluate 1,2-dioxygenase reductase component: JL101_026015.
Step 8: 1,6-Dihydroxy-5-methylcyclohexa-2,4-dienecarboxylate => 2,3-Dihydroxytoluene. 1,6-Dihydroxy-5-methylcyclohexa-2,4-dienecarboxylate + NAD+ <=> 2,3-Dihydroxytoluene + CO2 + NADH + H+ (R05309, EC 1.3.1.-). Catalysed by dihydroxycyclohexadiene carboxylate dehydrogenase: JL101_026020.

Catechol ortho-cleavage, catechol => 3-oxoadipate (module M00568, complete in this genome):
Step 1: Catechol => cis,cis-Muconate. Catechol + Oxygen <=> cis,cis-Muconate (R00817, EC 1.13.11.1). Catalysed by catechol 1,2-dioxygenase: catA (JL101_026000).
Step 2: cis,cis-Muconate => (S)-5-Oxo-2,5-dihydrofuran-2-acetate. Reaction R06989. No gene is listed for this step.
Step 3: (S)-5-Oxo-2,5-dihydrofuran-2-acetate <=> 2-Oxo-2,3-dihydrofuran-5-acetate (R06990, EC 5.3.3.4). Catalysed by muconolactone D-isomerase: catC (JL101_025995).
Step 4: 2-Oxo-2,3-dihydrofuran-5-acetate => 3-Oxoadipate. 2-Oxo-2,3-dihydrofuran-5-acetate + H2O <=> 3-Oxoadipate (R02991, EC 3.1.1.24). Catalysed by 3-oxoadipate enol-lactonase: pcaD (JL101_026045), pcaD (JL101_034895).

Further reactions:
2-Hydroxy-5-carboxymethylmuconate semialdehyde => 5-Carboxymethyl-2-hydroxymuconate. 2-Hydroxy-5-carboxymethylmuconate semialdehyde + NAD+ + H2O <=> 5-Carboxymethyl-2-hydroxymuconate + NADH + H+ (R04418, EC 1.1.1.312). Catalysed by 2-hydroxy-4-carboxymuconate semialdehyde hemiacetal dehydrogenase: JL101_014930.
4-Methylcatechol => 3-Methyl-cis,cis-hexadienedioate. 4-Methylcatechol + Oxygen <=> 3-Methyl-cis,cis-hexadienedioate (R05299, EC 1.13.11.1). Catalysed by catechol 1,2-dioxygenase: catA.
Toluate => cis-1,2-Dihydroxy-4-methylcyclohexa-3,5-diene-1-carboxylate. Toluate + Oxygen + NADPH + H+ <=> cis-1,2-Dihydroxy-4-methylcyclohexa-3,5-diene-1-carboxylate + NADP+ (R05291, EC 1.14.12.-). Catalysed by benzoate/toluate 1,2-dioxygenase subunit alpha: benA; benzoate/toluate 1,2-dioxygenase subunit beta: benB; benzoate/toluate 1,2-dioxygenase reductase component: JL101_026015.
cis-1,2-Dihydroxy-4-methylcyclohexa-3,5-diene-1-carboxylate => 4-Methylcatechol. cis-1,2-Dihydroxy-4-methylcyclohexa-3,5-diene-1-carboxylate + NADP+ <=> 4-Methylcatechol + CO2 + NADPH + H+ (R05293, EC 1.3.1.67). Catalysed by dihydroxycyclohexadiene carboxylate dehydrogenase: JL101_026020.
3,4-Dihydroxybenzoate => 3-Carboxy-cis,cis-muconate. 3,4-Dihydroxybenzoate + Oxygen <=> 3-Carboxy-cis,cis-muconate (R01631, EC 1.13.11.3). Catalysed by protocatechuate 3,4-dioxygenase, alpha subunit: pcaG (JL101_034910); protocatechuate 3,4-dioxygenase, beta subunit: pcaH (JL101_034905).
3-Carboxy-cis,cis-muconate => 2-Carboxy-2,5-dihydro-5-oxofuran-2-acetate. 2-Carboxy-2,5-dihydro-5-oxofuran-2-acetate <=> 3-Carboxy-cis,cis-muconate (R03307, EC 5.5.1.2). Catalysed by 3-carboxy-cis,cis-muconate cycloisomerase: JL101_034890.
2-Carboxy-2,5-dihydro-5-oxofuran-2-acetate => 2-Oxo-2,3-dihydrofuran-5-acetate. 2-Carboxy-2,5-dihydro-5-oxofuran-2-acetate <=> 2-Oxo-2,3-dihydrofuran-5-acetate + CO2 (R03470, EC 4.1.1.44). Catalysed by 4-carboxymuconolactone decarboxylase: pcaC (JL101_034900).
4-Hydroxybenzoate => 3,4-Dihydroxybenzoate. 4-Hydroxybenzoate + Oxygen + NADPH + H+ <=> 3,4-Dihydroxybenzoate + NADP+ + H2O (R01298, EC 1.14.13.2). Catalysed by p-hydroxybenzoate 3-monooxygenase: pobA (JL101_034830).
Benzoate => (1R,6S)-1,6-Dihydroxycyclohexa-2,4-diene-1-carboxylate. Benzoate + NADPH + H+ + Oxygen <=> (1R,6S)-1,6-Dihydroxycyclohexa-2,4-diene-1-carboxylate + NADP+ (R05622, EC 1.14.12.10). Catalysed by benzoate/toluate 1,2-dioxygenase subunit alpha: benA; benzoate/toluate 1,2-dioxygenase subunit beta: benB; benzoate/toluate 1,2-dioxygenase reductase component: JL101_026015.
2-Hydroxy-5-carboxymethylmuconate semialdehyde => 5-Carboxymethyl-2-hydroxymuconate. 2-Hydroxy-5-carboxymethylmuconate semialdehyde + NADP+ + H2O <=> 5-Carboxymethyl-2-hydroxymuconate + NADPH + H+ (R04419, EC 1.1.1.312). Catalysed by 2-hydroxy-4-carboxymuconate semialdehyde hemiacetal dehydrogenase: JL101_014930.
epsilon-Caprolactone => 6-Hydroxyhexanoic acid. epsilon-Caprolactone + H2O <=> 6-Hydroxyhexanoic acid (R03751, EC 3.1.1.17). Catalysed by gluconolactonase: JL101_006970, JL101_013520.
1-Hydroxymethylnaphthalene => 1-Naphthaldehyde. 1-Hydroxymethylnaphthalene + NAD+ <=> 1-Naphthaldehyde + NADH + H+ (R06917, EC 1.1.1.1). Catalysed by S-(hydroxymethyl)glutathione dehydrogenase / alcohol dehydrogenase: JL101_020095; alcohol dehydrogenase, propanol-preferring: JL101_026485.
(2-Naphthyl)methanol => 2-Naphthaldehyde. (2-Naphthyl)methanol + NAD+ <=> 2-Naphthaldehyde + NADH + H+ (R06927, EC 1.1.1.1). Catalysed by S-(hydroxymethyl)glutathione dehydrogenase / alcohol dehydrogenase: JL101_020095; alcohol dehydrogenase, propanol-preferring: JL101_026485.
2-Fluorobenzoate => 6-Fluorocyclohexadiene-cis,cis-1,2-diol-1-carboxylate. 2-Fluorobenzoate + NADH + H+ + Oxygen <=> 6-Fluorocyclohexadiene-cis,cis-1,2-diol-1-carboxylate + NAD+ (R08101, EC 1.14.12.10). Catalysed by benzoate/toluate 1,2-dioxygenase subunit alpha: benA; benzoate/toluate 1,2-dioxygenase subunit beta: benB; benzoate/toluate 1,2-dioxygenase reductase component: JL101_026015.
3-Fluorobenzoate => 5-Fluorocyclohexadiene-cis,cis-1,2-diol-1-carboxylate. 3-Fluorobenzoate + NADH + H+ + Oxygen <=> 5-Fluorocyclohexadiene-cis,cis-1,2-diol-1-carboxylate + NAD+ (R08109, EC 1.14.12.10). Catalysed by benzoate/toluate 1,2-dioxygenase subunit alpha: benA; benzoate/toluate 1,2-dioxygenase subunit beta: benB; benzoate/toluate 1,2-dioxygenase reductase component: JL101_026015.
5-Fluorocyclohexadiene-cis,cis-1,2-diol-1-carboxylate => 4-Fluorocatechol. 5-Fluorocyclohexadiene-cis,cis-1,2-diol-1-carboxylate + NAD+ <=> 4-Fluorocatechol + NADH + CO2 + H+ (R08112, EC 1.3.1.25). Catalysed by dihydroxycyclohexadiene carboxylate dehydrogenase: JL101_026020.
4-Fluorobenzoate => 4-Fluorocyclohexadiene-cis,cis-1,2-diol-1-carboxylate. 4-Fluorobenzoate + NADH + H+ + Oxygen <=> 4-Fluorocyclohexadiene-cis,cis-1,2-diol-1-carboxylate + NAD+ (R08110, EC 1.14.12.10). Catalysed by benzoate/toluate 1,2-dioxygenase subunit alpha: benA; benzoate/toluate 1,2-dioxygenase subunit beta: benB; benzoate/toluate 1,2-dioxygenase reductase component: JL101_026015.
4-Fluorocyclohexadiene-cis,cis-1,2-diol-1-carboxylate => 4-Fluorocatechol. 4-Fluorocyclohexadiene-cis,cis-1,2-diol-1-carboxylate + NAD+ <=> 4-Fluorocatechol + NADH + CO2 + H+ (R08113, EC 1.3.1.25). Catalysed by dihydroxycyclohexadiene carboxylate dehydrogenase: JL101_026020.

Modules complete in this genome:
Benzoate degradation, benzoate => catechol / methylbenzoate => methylcatechol (M00551)
Catechol ortho-cleavage, catechol => 3-oxoadipate (M00568)
